Drug metabolism in Homo sapiens (part 2 of 4)
Subsystem of blankName (saracardoso/Metabolic_Models), a genome-scale metabolic model of Homo sapiens. It holds 572 reactions and 55 genes.

reaction | equation | compartment | EC | gene rule | PMID
3-alpha-iso-pravastatin exit into portal blood | 3-alpha-iso-pravastatin [cytosol] <=> 3-alpha-iso-pravastatin [extracellular] | several | - | - | 11192473
isomerization of pravastatin to 6-epi-pravastatin in hepatocytes | pravastatin => 6-epipravastatin | cytosol | - | - | 9929499, 1680649, 11192473, 9804052 Closed in the default model.
efflux of 6-epipravastatin into bile | ATP [cytosol] + H2O [cytosol] + 6-epipravastatin [cytosol] => ADP [cytosol] + H+ [cytosol] + Pi [cytosol] + 6-epipravastatin [extracellular] | several | - | ABCC2 or ABCB11 or ABCG2 | 16714062, 17177112 Closed in the default model.
6-epi-pravastatin exit into portal blood | 6-epipravastatin [cytosol] <=> 6-epipravastatin [extracellular] | several | - | - | 11192473
pravastatin efflux into lumen for excretion into feces | ATP [cytosol] + H2O [cytosol] + pravastatin [cytosol] => ADP [cytosol] + H+ [cytosol] + Pi [cytosol] + pravastatin [extracellular] | several | - | ABCC2 or ABCG2 | 17177112 Closed in the default model.
uptake of pravastatin by enterocytes via proton coupled mechanism | H+ [extracellular] + pravastatin [extracellular] => H+ [cytosol] + pravastatin [cytosol] | several | - | - | 11192473, 1680649, 11192473 Closed in the default model.
pravastatin exit into portal blood | pravastatin [cytosol] => pravastatin [extracellular] | several | - | - | 11192473 Closed in the default model.
PVSitr | pravastatin [cytosol] <=> pravastatin [endoplasmic reticulum] | several | - | - | -
conversion of pravastatin to 3-alpha-5-beta-dihydroxy pravastatin in entercoytes | H+ + 2 NADPH + 2 O2 + pravastatin => 2 H2O + 2 NADP+ + 3'-alpha,5'beta-dihydroxy-pravastatin / 3'-alpha5'beta6'beta-trihydroxy pravastatin | endoplasmic reticulum | 1.14.13.- | CYP3A4 | 9929499, 1680649, 9804052, 11192473 Closed in the default model.
35DHPVSitr | 3'-alpha,5'beta-dihydroxy-pravastatin / 3'-alpha5'beta6'beta-trihydroxy pravastatin [endoplasmic reticulum] => 3'-alpha,5'beta-dihydroxy-pravastatin / 3'-alpha5'beta6'beta-trihydroxy pravastatin [cytosol] | several | - | - | - Closed in the default model.
3-alpha-5-beta-dihydroxy pravastatin exit into portal blood | 3'-alpha,5'beta-dihydroxy-pravastatin / 3'-alpha5'beta6'beta-trihydroxy pravastatin [cytosol] <=> 3'-alpha,5'beta-dihydroxy-pravastatin / 3'-alpha5'beta6'beta-trihydroxy pravastatin [extracellular] | several | - | - | 11192473
oxidation of pravastatin to 3-hydroxy pravastatin in hepatocytes | H+ + NADPH + O2 + pravastatin => H2O + NADP+ + 3'-S-hydroxy-pravastatin | endoplasmic reticulum | 1.14.13.-, 1.14.13.30 | CYP3A4 or CYP4F2 or CYP4F3 | 9929499, 1680649, 9804052, 11192473 Closed in the default model.
3HPVSitr | 3'-S-hydroxy-pravastatin [endoplasmic reticulum] => 3'-S-hydroxy-pravastatin [cytosol] | several | - | - | - Closed in the default model.
efflux of 3-S-hydroxy-pravastatin into bile | ATP [cytosol] + H2O [cytosol] + 3'-S-hydroxy-pravastatin [cytosol] => ADP [cytosol] + H+ [cytosol] + Pi [cytosol] + 3'-S-hydroxy-pravastatin [extracellular] | several | - | ABCC2 or ABCB11 or ABCG2 | 16714062, 17177112 Closed in the default model.
3-hydroxy pravastatin exit into portal blood | 3'-S-hydroxy-pravastatin [cytosol] => 3'-S-hydroxy-pravastatin [extracellular] | several | - | - | 11192473 Closed in the default model.
3HPVSCOAhc | ATP + CoA + 3'-S-hydroxy-pravastatin => AMP + PPi + 3'-S-hydroxy-pravastatin-CoA | cytosol | - | - | -
3HPVSCOAitm | 3'-S-hydroxy-pravastatin-CoA [mitochondria] <=> 3'-S-hydroxy-pravastatin-CoA [cytosol] | several | - | - | -
3HPVSCOAitx | 3'-S-hydroxy-pravastatin-CoA [cytosol] <=> 3'-S-hydroxy-pravastatin-CoA [peroxisome] | several | - | - | -
beta oxidation of 3-S-hydroxy-pravastatin-CoA to tetranor-CoA in hepatocytes, peroxisomes | 2 CoA + 2 H2O + 2 NAD+ + O2 + 3'-S-hydroxy-pravastatin-CoA => 2 acetyl-CoA + 2 H+ + 2 H2O2 + 2 NADH + 3'-S-hydroxy-pravastatin-tetranor-CoA | peroxisome | 1.3.3.6, 4.2.1.17, 1.1.1.35, 2.3.1.16 | ACAA1 or EHHADH or HSD17B4 or ACOX1 | 1680649
oxidation of pravastatin to desacyl pravastatin in hepatocytes | 6 H+ + NADPH + 5 SAH + pravastatin => 2 H2O + NADP+ + 5 SAM + desacyl dehydro-pravastatin | endoplasmic reticulum | 1.14.13.- | CYP3A4 | 9929499, 1680649, 9804052, 11192474
DSPVSitr | desacyl dehydro-pravastatin [endoplasmic reticulum] <=> desacyl dehydro-pravastatin [cytosol] | several | - | - | -
efflux of desacyl dehydro-pravastatin into bile | ATP [cytosol] + H2O [cytosol] + desacyl dehydro-pravastatin [cytosol] => ADP [cytosol] + H+ [cytosol] + Pi [cytosol] + desacyl dehydro-pravastatin [extracellular] | several | - | ABCC2 or ABCB11 or ABCG2 | 16714062, 17177112 Closed in the default model.
exit of desacyl dehydro-pravastatin into hepatic vein | desacyl dehydro-pravastatin [cytosol] <=> desacyl dehydro-pravastatin [extracellular] | several | - | - | 1680649, 11192473, 9804052, 16714062, 18563955
glucuronidation of pravastatin in hepatocytes | UDP-glucuronate + pravastatin => H+ + UDP + pravastatin glucuronide | endoplasmic reticulum | - | - | 1680649, 11950779 Closed in the default model.
PVSGLUCitr | pravastatin glucuronide [endoplasmic reticulum] => pravastatin glucuronide [cytosol] | several | - | - | - Closed in the default model.
efflux of pravastatin glucuronide into bile | ATP [cytosol] + H2O [cytosol] + pravastatin glucuronide [cytosol] => ADP [cytosol] + H+ [cytosol] + Pi [cytosol] + pravastatin glucuronide [extracellular] | several | - | ABCC2 or ABCB11 or ABCG2 | 16714062, 17177112 Closed in the default model.
exit of pravastatin glucuronide into hepatic vein | pravastatin glucuronide [cytosol] => pravastatin glucuronide [extracellular] | several | - | - | 1680649, 11192473, 9804052, 16714062, 18563955 Closed in the default model.
formation of triol metabolite of pravastatin in hepatocytes | 2 H+ + 2 NADPH + 2 O2 + pravastatin => H2O2 + 2 NADP+ + triol metabolite of pravastatin | endoplasmic reticulum | 1.14.13.- | CYP3A4 | 9929499, 1680649, 9804052, 11192474 Closed in the default model.
oxidation of triol metabolite to 3-keto-5,6,-dihydroxy-pravastatin in hepatocytes | H+ + NADPH + O2 + triol metabolite of pravastatin => 2 H2O + NADP+ + 3-keto-5,6,-dihydroxy-pravastatin | endoplasmic reticulum | 1.14.13.- | CYP3A4 | 9929499, 1680649, 9804052, 11192474 Closed in the default model.
56DHPVSitr | 3-keto-5,6,-dihydroxy-pravastatin [endoplasmic reticulum] => 3-keto-5,6,-dihydroxy-pravastatin [cytosol] | several | - | - | - Closed in the default model.
efflux of 3-keto-5,6,-dihydroxy-pravastatin into bile | ATP [cytosol] + H2O [cytosol] + 3-keto-5,6,-dihydroxy-pravastatin [cytosol] => ADP [cytosol] + H+ [cytosol] + Pi [cytosol] + 3-keto-5,6,-dihydroxy-pravastatin [extracellular] | several | - | ABCC2 or ABCB11 or ABCG2 | 16714062, 17177112 Closed in the default model.
exit of 3-keto-5,6,-dihydroxy-pravastatin into hepatic vein | 3-keto-5,6,-dihydroxy-pravastatin [cytosol] => 3-keto-5,6,-dihydroxy-pravastatin [extracellular] | several | - | - | 1680649, 11192473, 9804052, 16714062, 18563955 Closed in the default model.
TRIPVSitr | triol metabolite of pravastatin [endoplasmic reticulum] => triol metabolite of pravastatin [cytosol] | several | - | - | - Closed in the default model.
efflux of triol metabolite of pravastatin into bile | ATP [cytosol] + H2O [cytosol] + triol metabolite of pravastatin [cytosol] => ADP [cytosol] + H+ [cytosol] + Pi [cytosol] + triol metabolite of pravastatin [extracellular] | several | - | ABCC2 or ABCB11 or ABCG2 | 16714062, 17177112 Closed in the default model.
exit of triol metabolite of pravastatin into hepatic vein | triol metabolite of pravastatin [cytosol] => triol metabolite of pravastatin [extracellular] | several | - | - | 1680649, 11192473, 9804052, 16714062, 18563955 Closed in the default model.
efflux of fluvastatin into bile for excretion into faeces | ATP [cytosol] + H2O [cytosol] + fluvastatin [cytosol] => ADP [cytosol] + H+ [cytosol] + Pi [cytosol] + fluvastatin [extracellular] | several | - | - | - Closed in the default model.
efflux of fluvastatin from enterocytes into portal blood | fluvastatin [cytosol] => fluvastatin [extracellular] | several | - | - | 11368292 Closed in the default model.
threo isomer formation of fluvastatin | fluvastatin => threo-isomer of fluvastain | cytosol | - | - | 8104114 Closed in the default model.
exit of threo-isomer of fluvastain into hepatic vein for excretion in urine | threo-isomer of fluvastain [cytosol] => threo-isomer of fluvastain [extracellular] | several | - | - | 8104114, 11368292 Closed in the default model.
FVSitx | fluvastatin [cytosol] <=> fluvastatin [peroxisome] | several | - | - | -
formation of deoxy-fluvastatin-dinor | CoA + H2O + NAD+ + fluvastatin => acetyl-CoA + H+ + H2O2 + NADH + deoxy-fluvastatin-dinor | peroxisome | 1.3.3.6, 4.2.1.17, 1.1.1.35, 2.3.1.16 | ACAA1 or EHHADH or HSD17B4 or ACOX1 | 9804052, 8104114
DEOXFVSitx | deoxy-fluvastatin-dinor [cytosol] <=> deoxy-fluvastatin-dinor [peroxisome] | several | - | - | -
FVSCOAhc | ATP + CoA + fluvastatin => AMP + PPi + fluvastatin-CoA form | cytosol | - | - | - Closed in the default model.
FVSCOAitx | fluvastatin-CoA form [cytosol] => fluvastatin-CoA form [peroxisome] | several | - | - | - Closed in the default model.
beta oxidation (4 cycles) & CYP oxidation of fluvastatin-CoA to des-isoproylpropionic-acid-fluvastatin-CoA in hepatocytes | 4 CoA + 2 H2O + 4 NAD+ + NADPH + 2 O2 + fluvastatin-CoA form => 4 acetyl-CoA + 3 H+ + 2 H2O2 + 4 NADH + NADP+ + des-isoproylpropionic-acid-fluvastatin-CoA | peroxisome | 1.3.3.6, 4.2.1.17, 1.1.1.35, 2.3.1.16, 1.14.13.- | ACAA1 or EHHADH or HSD17B4 or CYP2C9 or ACOX1 | 9804052, 8104114 Closed in the default model.
PROFVSCOAitx | des-isoproylpropionic-acid-fluvastatin-CoA [peroxisome] => des-isoproylpropionic-acid-fluvastatin-CoA [cytosol] | several | - | - | - Closed in the default model.
thioesterase/ hydrolase for release of des-isoproylpropionic-acid-fluvastatin in hepatocytes | H2O + 2 SAM + des-isoproylpropionic-acid-fluvastatin-CoA => CoA + 2 H+ + 2 SAH + des-isoproylpropionic-acid-fluvastatin | cytosol | - | - | 9804052, 8104114 Closed in the default model.
exit of des-isoproylpropionic-acid-fluvastatin into hepatic vein | des-isoproylpropionic-acid-fluvastatin [cytosol] => des-isoproylpropionic-acid-fluvastatin [extracellular] | several | - | - | 8104114, 11368292 Closed in the default model.
FVSitr | fluvastatin [cytosol] => fluvastatin [endoplasmic reticulum] | several | - | - | - Closed in the default model.
oxidation of fluvastatin to 5-hydroxy-fluvastatin in hepatocytes | H+ + NADPH + O2 + fluvastatin => H2O + NADP+ + 5-hydroxy-fluvastatin | endoplasmic reticulum | 1.14.13.-, 1.14.14.1 | CYP2D6 or CYP2C9 or CYP2C8 or CYP3A4 | 10064574, 11368292, 8104114, 9804052 Closed in the default model.
glucuronidation of 5-hydroxy-fluvastatin | UDP-glucuronate + 5-hydroxy-fluvastatin => H+ + UDP + 5-hydroxy-fluvastatin-glucuronide | endoplasmic reticulum | - | - | 8104114 Closed in the default model.
glucuronidation of 6-hydroxy-fluvastatin | UDP-glucuronate + 5-hydroxy-fluvastatin => H+ + UDP + 6-hydroxy-fluvastatin-glucuronide | endoplasmic reticulum | - | - | 8104114 Closed in the default model.
5OHFVSitr | 5-hydroxy-fluvastatin [endoplasmic reticulum] => 5-hydroxy-fluvastatin [cytosol] | several | - | - | - Closed in the default model.
efflux of 5-hydroxy-fluvastatin into bile for excretion into faeces | ATP [cytosol] + H2O [cytosol] + 5-hydroxy-fluvastatin [cytosol] => ADP [cytosol] + H+ [cytosol] + Pi [cytosol] + 5-hydroxy-fluvastatin [extracellular] | several | - | - | - Closed in the default model.
oxidation of fluvastatin to 6-hydroxy-fluvastatin in hepatocytes | H+ + NADPH + O2 + fluvastatin => H2O + NADP+ + 6-hydroxy-fluvastatin | endoplasmic reticulum | 1.14.13.- | CYP2C9 | 10064574, 11368292, 8104114, 9804052 Closed in the default model.
oxidation of fluvastatin to N-desisopropyl-fluvastatin in hepatocytes | 4 H+ + NADPH + O2 + 3 SAH + fluvastatin => H2O2 + NADP+ + 3 SAM + N-desisopropyl-fluvastatin | endoplasmic reticulum | 1.14.13.- | CYP2C9 | 10064574, 11368292, 8104114, 9804052 Closed in the default model.
glucuronidation of fluvastatin | UDP-glucuronate + fluvastatin => H+ + UDP + fluvstatin-glucuronide | endoplasmic reticulum | - | - | 15801541, 11950779, 8104114 Closed in the default model.
spontaneous conversion of glucuronide to trans-lactone-fluvastatin in hepatocytes | fluvstatin-glucuronide => glucuronate + trans-lactone-fluvastatin | endoplasmic reticulum | - | - | 15801541, 11950779, 8104114 Closed in the default model.
hydrolysis of lactone to fluvastatin in hepatocytes | H2O + trans-lactone-fluvastatin => fluvastatin | endoplasmic reticulum | - | - | 15801541, 11950779, 8104114 Closed in the default model.
TLACFVSitr | trans-lactone-fluvastatin [endoplasmic reticulum] => trans-lactone-fluvastatin [cytosol] | several | - | - | - Closed in the default model.
exit of trans-lactone-fluvastatin into hepatic vein for excretion in urine | trans-lactone-fluvastatin [cytosol] => trans-lactone-fluvastatin [extracellular] | several | - | - | 8104114, 11368292 Closed in the default model.
conversion of lactone to acid form of atorvastatin in hepatocytes | H2O + atorvastatin-lactone => H+ + atorvastatin-acid | cytosol | 3.1.1.2 | PON3 | 11038166, 14531725, 11950779 Closed in the default model.
uptake of atorvastatin by enterocytes by MCT1 | H+ [extracellular] + atorvastatin-acid [extracellular] <=> H+ [cytosol] + atorvastatin-acid [cytosol] | several | - | SLC16A1 | 10751037, 14695265, 9639576
efflux of atorvastatin acid by P-gp from the enterocytes into lumen | ATP [cytosol] + H2O [cytosol] + atorvastatin-acid [cytosol] => ADP [cytosol] + H+ [cytosol] + Pi [cytosol] + atorvastatin-acid [extracellular] | several | 3.6.3.44 | ABCB1 | 10751037, 15616150 Closed in the default model.
passive diffusion of atorvastatin into enterocytes | atorvastatin-acid [extracellular] => atorvastatin-acid [cytosol] | several | - | - | 21710988, 14531725 Closed in the default model.
lactonization of atorvastatin in hepatocytes | ATP + atorvastatin-acid => AMP + PPi + atorvastatin-lactone | cytosol | - | - | 11038166, 14531725, 11950779 Closed in the default model.
efflux of atorvastatin lactone by P-gp from the enterocytes into lumen | ATP [cytosol] + H2O [cytosol] + atorvastatin-lactone [cytosol] => ADP [cytosol] + H+ [cytosol] + Pi [cytosol] + atorvastatin-lactone [extracellular] | several | 3.6.3.44 | ABCB1 | 15616150 Closed in the default model.
passive diffusion of atorvastatin lactone into hepatocytes | atorvastatin-lactone [extracellular] => atorvastatin-lactone [cytosol] | several | - | - | 21710988, 14531725 Closed in the default model.
ATVLACitr | atorvastatin-lactone [cytosol] <=> atorvastatin-lactone [endoplasmic reticulum] | several | - | - | -
oxidation of atorvastatin lactone to 2-hydroxy-atorvastatin-lactone in hepatocytes | H+ + NADPH + O2 + atorvastatin-lactone => H2O + NADP+ + 2-hydroxy-atorvastatin-lactone / ortho-hydroxy-atorvastatin lactone | endoplasmic reticulum | 1.14.13.-, 1.14.14.1 | CYP3A5 or CYP3A4 | 14531725, 9804052, 12036392, 15998357, 16388406, 18720283
glucuronidation of 2-hydroxy-atorvastatin-lactone in hepatocytes | UDP-glucuronate + 2-hydroxy-atorvastatin-lactone / ortho-hydroxy-atorvastatin lactone => H+ + UDP + 2-hydroxy-atorvastatin-lactone-glucuronide | endoplasmic reticulum | 2.4.1.17 | UGT1A3 or UGT1A4 | 17470524, 16258024
2HATVLACGLUCitr | 2-hydroxy-atorvastatin-lactone-glucuronide [endoplasmic reticulum] <=> 2-hydroxy-atorvastatin-lactone-glucuronide [cytosol] | several | - | - | -
efflux of 2-hydroxy-atorvastatin-lactone-glucuronide into bile | ATP [cytosol] + H2O [cytosol] + 2-hydroxy-atorvastatin-lactone-glucuronide [cytosol] => ADP [cytosol] + H+ [cytosol] + Pi [cytosol] + 2-hydroxy-atorvastatin-lactone-glucuronide [extracellular] | several | - | ABCC2 or ABCB1 | 17470524, 16258024
oxidation of atorvastatin lactone to 4-hydroxy-atorvastatin-lactone in hepatocytes | H+ + NADPH + O2 + atorvastatin-lactone => H2O + NADP+ + 4-hydroxy-atorvastatin-lactone / para-hydroxy-atorvastatin lactone | endoplasmic reticulum | 1.14.13.-, 1.14.14.1 | CYP3A5 or CYP3A4 | 14531725, 9804052, 12036392, 15998357, 16388406, 18720283
4HATVLACitr | 4-hydroxy-atorvastatin-lactone / para-hydroxy-atorvastatin lactone [endoplasmic reticulum] <=> 4-hydroxy-atorvastatin-lactone / para-hydroxy-atorvastatin lactone [cytosol] | several | - | - | -
conversion of 4-hydroxy-atorvastatin-lactone to its acid form in hepatocytes | H2O + 4-hydroxy-atorvastatin-lactone / para-hydroxy-atorvastatin lactone => H+ + 4-hydroxy-atorvastatin-acid / para-hydroxy-atorvastatin acid | cytosol | 3.1.1.2 | PON3 | 11038166, 14531725, 11950779 Closed in the default model.
efflux of 4-hydroxy-atorvastatin-acid into bile | ATP [cytosol] + H2O [cytosol] + 4-hydroxy-atorvastatin-acid / para-hydroxy-atorvastatin acid [cytosol] => ADP [cytosol] + H+ [cytosol] + Pi [cytosol] + 4-hydroxy-atorvastatin-acid / para-hydroxy-atorvastatin acid [extracellular] | several | - | ABCC2 or ABCB1 | 17470524, 16258024 Closed in the default model.
efflux of 4-hydroxy-atorvastatin-acid into portal blood | 4-hydroxy-atorvastatin-acid / para-hydroxy-atorvastatin acid [cytosol] <=> 4-hydroxy-atorvastatin-acid / para-hydroxy-atorvastatin acid [extracellular] | several | - | - | 14531725, 9804052, 12036392, 18720283
conversion of 4-hydroxy-atorvastatin-lactone to its acid form in hepatocytes | ATP + 4-hydroxy-atorvastatin-acid / para-hydroxy-atorvastatin acid => AMP + PPi + 4-hydroxy-atorvastatin-lactone / para-hydroxy-atorvastatin lactone | cytosol | - | - | 11038166, 14531725, 11950779 Closed in the default model.
efflux of 4-hydroxy-atorvastatin-lactone into bile | ATP [cytosol] + H2O [cytosol] + 4-hydroxy-atorvastatin-lactone / para-hydroxy-atorvastatin lactone [cytosol] => ADP [cytosol] + H+ [cytosol] + Pi [cytosol] + 4-hydroxy-atorvastatin-lactone / para-hydroxy-atorvastatin lactone [extracellular] | several | - | ABCC2 or ABCB1 | 17470524, 16258024 Closed in the default model.
efflux of 4-hydroxy-atorvastatin-lactone into portal blood | 4-hydroxy-atorvastatin-lactone / para-hydroxy-atorvastatin lactone [cytosol] => 4-hydroxy-atorvastatin-lactone / para-hydroxy-atorvastatin lactone [extracellular] | several | - | - | 14531725, 9804052, 12036392, 18720283 Closed in the default model.
glucuronidation of atorvastatin lactone to atorvastain lactone ether glucuronide (G3) in hepatocytes | UDP-glucuronate + atorvastatin-lactone => H+ + UDP + atorvastatin-lactone-ether-glucuronide / G3 | endoplasmic reticulum | 2.4.1.17 | UGT2B7 or UGT1A1 or UGT1A8 or UGT1A3 or UGT1A4 | 17470524 Closed in the default model.
spontaneous conversion of atorvastain lactone ether glucuronide (G3) to atorvastatin-lactone in hepatocytes | H2O + atorvastatin-lactone-ether-glucuronide / G3 => glucuronate + atorvastatin-lactone | endoplasmic reticulum | - | - | 17470524 Closed in the default model.
ATVACIDitr | atorvastatin-acid [cytosol] => atorvastatin-acid [endoplasmic reticulum] | several | - | - | - Closed in the default model.
oxidation of atorvastatin acid to 2-hydroxy-atorvastatin-acid in hepatocytes | H+ + NADPH + O2 + atorvastatin-acid => H2O + NADP+ + 2-hydroxy-atorvastatin-acid / ortho-hydroxy-atorvastatin acid | endoplasmic reticulum | 1.14.13.-, 1.14.14.1 | CYP3A5 or CYP2C8 or CYP3A4 | 14531725, 9804052, 12036392, 15998357, 16388406, 18720283 Closed in the default model.
glucuronidation of 2-hydroxy-atorvastatin-acid in hepatocytes | UDP-glucuronate + 2-hydroxy-atorvastatin-acid / ortho-hydroxy-atorvastatin acid => UDP + 2-hydroxy-atorvastatin-acyl-glucuronide | endoplasmic reticulum | 2.4.1.17 | UGT1A3 or UGT1A4 | 17470524, 16258024 Closed in the default model.
2HATVACIDGLUCitr | 2-hydroxy-atorvastatin-acyl-glucuronide [endoplasmic reticulum] => 2-hydroxy-atorvastatin-acyl-glucuronide [cytosol] | several | - | - | - Closed in the default model.
efflux of 2-hydroxy-atorvastatin-acyl-glucuronide into bile | ATP [cytosol] + H2O [cytosol] + 2-hydroxy-atorvastatin-acyl-glucuronide [cytosol] => ADP [cytosol] + H+ [cytosol] + Pi [cytosol] + 2-hydroxy-atorvastatin-acyl-glucuronide [extracellular] | several | - | ABCC2 or ABCB1 | 17470524, 16258024 Closed in the default model.
2HATVACIDitr | 2-hydroxy-atorvastatin-acid / ortho-hydroxy-atorvastatin acid [endoplasmic reticulum] => 2-hydroxy-atorvastatin-acid / ortho-hydroxy-atorvastatin acid [cytosol] | several | - | - | - Closed in the default model.
conversion of 2-hydroxy-atorvastatin-acid to its lactone form in hepatocytes | ATP + 2-hydroxy-atorvastatin-acid / ortho-hydroxy-atorvastatin acid => AMP + PPi + 2-hydroxy-atorvastatin-lactone / ortho-hydroxy-atorvastatin lactone | cytosol | - | - | 11038166, 14531725, 11950779 Closed in the default model.
conversion of 2-hydroxy-atorvastatin-lactone to its acid form in hepatocytes | H2O + 2-hydroxy-atorvastatin-lactone / ortho-hydroxy-atorvastatin lactone => H+ + 2-hydroxy-atorvastatin-acid / ortho-hydroxy-atorvastatin acid | cytosol | 3.1.1.2 | PON3 | 11038166, 14531725, 11950779 Closed in the default model.
efflux of 2-hydroxy-atorvastatin-acid into bile | ATP [cytosol] + H2O [cytosol] + 2-hydroxy-atorvastatin-acid / ortho-hydroxy-atorvastatin acid [cytosol] => ADP [cytosol] + H+ [cytosol] + Pi [cytosol] + 2-hydroxy-atorvastatin-acid / ortho-hydroxy-atorvastatin acid [extracellular] | several | - | ABCC2 or ABCB1 | 17470524, 16258024 Closed in the default model.
efflux of 2-hydroxy-atorvastatin-acid into portal blood | 2-hydroxy-atorvastatin-acid / ortho-hydroxy-atorvastatin acid [cytosol] <=> 2-hydroxy-atorvastatin-acid / ortho-hydroxy-atorvastatin acid [extracellular] | several | - | - | 14531725, 9804052, 12036392, 18720283
efflux of 2-hydroxy-atorvastatin-lactone into bile | ATP [cytosol] + H2O [cytosol] + 2-hydroxy-atorvastatin-lactone / ortho-hydroxy-atorvastatin lactone [cytosol] => ADP [cytosol] + H+ [cytosol] + Pi [cytosol] + 2-hydroxy-atorvastatin-lactone / ortho-hydroxy-atorvastatin lactone [extracellular] | several | - | ABCC2 or ABCB1 | 17470524, 16258024 Closed in the default model.
efflux of 2-hydroxy-atorvastatin-lactone into portal blood | 2-hydroxy-atorvastatin-lactone / ortho-hydroxy-atorvastatin lactone [cytosol] <=> 2-hydroxy-atorvastatin-lactone / ortho-hydroxy-atorvastatin lactone [extracellular] | several | - | - | 14531725, 9804052, 12036392, 18720283
oxidation of atorvastatin acid to 4-hydroxy-atorvastatin-acid in hepatocytes | H+ + NADPH + O2 + atorvastatin-acid => H2O + NADP+ + 4-hydroxy-atorvastatin-acid / para-hydroxy-atorvastatin acid | endoplasmic reticulum | 1.14.13.-, 1.14.14.1 | CYP3A5 or CYP2C8 or CYP3A4 | 14531725, 9804052, 12036392, 15998357, 16388406, 18720283 Closed in the default model.
4HATVACIDitr | 4-hydroxy-atorvastatin-acid / para-hydroxy-atorvastatin acid [endoplasmic reticulum] => 4-hydroxy-atorvastatin-acid / para-hydroxy-atorvastatin acid [cytosol] | several | - | - | - Closed in the default model.
glucuronidation of atorvastatin to atorvastatin acyl glucuronide (G2) in hepatocytes | UDP-glucuronate + atorvastatin-acid => UDP + atorvastatin-acyl-glucuronide / G2 | endoplasmic reticulum | 2.4.1.17 | UGT2B7 or UGT1A1 or UGT1A8 or UGT1A3 or UGT1A4 | 17470524 Closed in the default model.
spontaneous conversion of glucuronide (G2) to lactone form of atorvastatin | atorvastatin-acyl-glucuronide / G2 => glucuronate + atorvastatin-lactone | endoplasmic reticulum | - | - | 17470524 Closed in the default model.
glucuronidation of atorvastatin to atorvastatin ether glucuronide (G1) in hepatocytes | 2 UDP-glucuronate + atorvastatin-acid => 2 H+ + 2 UDP + atorvastatin-ether-glucuronide -G1 | endoplasmic reticulum | 2.4.1.17 | UGT1A9 or UGT1A3 or UGT1A4 | 17470524 Closed in the default model.
spontaneous conversion of atorvastatin ether glucuronide (G1) to atorvastatin-acid | 2 H2O + atorvastatin-ether-glucuronide -G1 => 2 glucuronate + atorvastatin-acid | endoplasmic reticulum | - | - | 17470524 Closed in the default model.
RSVitr | rosuvastatin [cytosol] <=> rosuvastatin [endoplasmic reticulum] | several | - | - | -
demethylation of rosuvastatin in hepatocytes | H+ + NADPH + O2 + 2 SAH + rosuvastatin => H2O2 + NADP+ + 2 SAM + N-desmethyl-rosuvastatin | endoplasmic reticulum | 1.14.13.- | CYP2C9 or CYP2C19 | 14693307, 11256847, 22108655
NDERSVitr | N-desmethyl-rosuvastatin [cytosol] <=> N-desmethyl-rosuvastatin [endoplasmic reticulum] | several | - | - | -
glucuronidation of rosuvastatin in hepatocytes | 2 UDP-glucuronate + rosuvastatin => 2 UDP + rosuvastatin-glucuronide | endoplasmic reticulum | - | - | 14693307, 11256847, 22108655
spontaneous conversion to rosuvastatin-5S-lactone in hepatocytes | rosuvastatin-glucuronide => 2 glucuronate + rosuvastatin-5S-lactone | endoplasmic reticulum | - | - | 14693307, 11256847, 22108655, 11950779, 15801541
RSVLACitr | rosuvastatin-5S-lactone [cytosol] <=> rosuvastatin-5S-lactone [endoplasmic reticulum] | several | - | - | -
beta-glucuronidase of rosuvastatin-glucuronide in hepatocytes | 2 H2O + rosuvastatin-glucuronide => 2 glucuronate + 2 H+ + rosuvastatin | endoplasmic reticulum | - | - | 14693307, 11256847, 22108655, 11950779, 15801541 Closed in the default model.
efflux of thiomethyl-sulphoxide-acetaminophen-glucuronide into hepatic vein | ATP [cytosol] + H2O [cytosol] + thiomethyl-sulphoxide-acetaminophen-glucuronide [cytosol] => ADP [cytosol] + H+ [cytosol] + Pi [cytosol] + thiomethyl-sulphoxide-acetaminophen-glucuronide [extracellular] | several | - | - | 1026559, 11215692 Closed in the default model.
3ISPVSitr | 3-alpha-iso-pravastatin [endoplasmic reticulum] => 3-alpha-iso-pravastatin [cytosol] | several | - | - | - Closed in the default model.
3OHACMPitr | 3-hydroxy-acetaminophen [cytosol] => 3-hydroxy-acetaminophen [endoplasmic reticulum] | several | - | - | - Closed in the default model.
5OHFVSGLUitr | 5-hydroxy-fluvastatin-glucuronide [cytosol] => 5-hydroxy-fluvastatin-glucuronide [endoplasmic reticulum] | several | - | - | - Closed in the default model.
6CSMVitr | 6'-beta-carboxy-simvastatin-lactone form [cytosol] => 6'-beta-carboxy-simvastatin-lactone form [endoplasmic reticulum] | several | - | - | - Closed in the default model.
6HMSMVitr | 6'-beta-hydroxy-methyl-simvastatin-lactone form [cytosol] => 6'-beta-hydroxy-methyl-simvastatin-lactone form [endoplasmic reticulum] | several | - | - | - Closed in the default model.
6OHFVSitr | 6-hydroxy-fluvastatin [cytosol] => 6-hydroxy-fluvastatin [endoplasmic reticulum] | several | - | - | - Closed in the default model.
6OHFVSGLUitr | 6-hydroxy-fluvastatin-glucuronide [cytosol] => 6-hydroxy-fluvastatin-glucuronide [endoplasmic reticulum] | several | - | - | - Closed in the default model.
AM1ACCSitr | AM1Ac (cyclosporine) [cytosol] => AM1Ac (cyclosporine) [endoplasmic reticulum] | several | - | - | - Closed in the default model.
AM1CGLCitr | AM1c-glucuronide (cyclosporine) [cytosol] => AM1c-glucuronide (cyclosporine) [endoplasmic reticulum] | several | - | - | - Closed in the default model.
CARIBUPGLU_Sitr | S-carboxy ibuprofen glucuronide [cytosol] => S-carboxy ibuprofen glucuronide [endoplasmic reticulum] | several | - | - | - Closed in the default model.
CRVSM31itr | cerivastatin-M31 [cytosol] => cerivastatin-M31 [endoplasmic reticulum] | several | - | - | - Closed in the default model.
DESFVSitr | N-desisopropyl-fluvastatin [cytosol] => N-desisopropyl-fluvastatin [endoplasmic reticulum] | several | - | - | - Closed in the default model.
EPOXTACitr | 31-O-Desmethyl,19-Hydroxy,37, 39-Epoxy-tacrolimus [cytosol] => 31-O-Desmethyl,19-Hydroxy,37, 39-Epoxy-tacrolimus [endoplasmic reticulum] | several | - | - | - Closed in the default model.
FVSTETitr | des-isopropyl-dihydro-fluvastatin-tetranor [cytosol] => des-isopropyl-dihydro-fluvastatin-tetranor [endoplasmic reticulum] | several | - | - | - Closed in the default model.
glucuronidation of des-isopropyl-dihydro-fluvastatin-tetranor | UDP-glucuronate + des-isopropyl-dihydro-fluvastatin-tetranor => H+ + UDP + des-isopropyl-dihydro-fluvastatin-tetranor-glucuronide | endoplasmic reticulum | - | - | 8104114 Closed in the default model.
FVSTETGLUitr | des-isopropyl-dihydro-fluvastatin-tetranor-glucuronide [cytosol] => des-isopropyl-dihydro-fluvastatin-tetranor-glucuronide [endoplasmic reticulum] | several | - | - | - Closed in the default model.
GLC3MEACPitr | glucuronide-conjugate of 3-methoxy-acetaminophen [cytosol] => glucuronide-conjugate of 3-methoxy-acetaminophen [endoplasmic reticulum] | several | - | - | - Closed in the default model.
GTACMPitr | glucuronide-thiomethyl-acetaminophen conjugate [cytosol] => glucuronide-thiomethyl-acetaminophen conjugate [endoplasmic reticulum] | several | - | - | - Closed in the default model.
LSTN1GLUCitr | Losartan-N1-glucuronide [cytosol] => Losartan-N1-glucuronide [endoplasmic reticulum] | several | - | - | - Closed in the default model.
LSTNM1itr | Losartan-M1 [cytosol] => Losartan-M1 [endoplasmic reticulum] | several | - | - | - Closed in the default model.
LSTNM2itr | Losartan-M2 [cytosol] => Losartan-M2 [endoplasmic reticulum] | several | - | - | - Closed in the default model.
LSTNM4itr | Losartan-M4 (glucuronide derivative) [cytosol] => Losartan-M4 (glucuronide derivative) [endoplasmic reticulum] | several | - | - | - Closed in the default model.
LSTNM5itr | Losartan-M5 [cytosol] => Losartan-M5 [endoplasmic reticulum] | several | - | - | - Closed in the default model.
PTVSTM3itr | pitavastatin-M3 [cytosol] <=> pitavastatin-M3 [endoplasmic reticulum] | several | - | - | -
TMDM3itr | Torasemide-M3 [cytosol] => Torasemide-M3 [endoplasmic reticulum] | several | - | - | - Closed in the default model.
TMDM5itr | Torasemide-M5 [cytosol] => Torasemide-M5 [endoplasmic reticulum] | several | - | - | - Closed in the default model.
TSACMGLUCitr | thiomethyl-sulphoxide-acetaminophen-glucuronide [cytosol] => thiomethyl-sulphoxide-acetaminophen-glucuronide [endoplasmic reticulum] | several | - | - | - Closed in the default model.
H2O2itr | H2O2 [endoplasmic reticulum] => H2O2 [cytosol] | several | - | - | - Closed in the default model.
UDPRIBc | H2O + NAD+ + UDP-glucuronate => CO2 + NADH + udp-ribose | cytosol | - | - | - Closed in the default model.
PAPSitr | PAPS [endoplasmic reticulum] => PAPS [cytosol] | several | - | - | - Closed in the default model.
sulphation of acetaminophen in hepatocytes | PAPS + acetaminophen/paracetamol => H+ + PAP + sulphate-conjugate-acetaminophen | cytosol | 2.8.2.1 | SULT1A1 | 2088871, 11535246, 9194521, 11215692
efflux of acetaminophen-sulphate into hepatic vein | ATP [cytosol] + H2O [cytosol] + sulphate-conjugate-acetaminophen [cytosol] => ADP [cytosol] + H+ [cytosol] + Pi [cytosol] + sulphate-conjugate-acetaminophen [extracellular] | several | - | ABCC3 or ABCC4 | 17640958
conjugation of cyclosporine with sulphate for excretion in hepatocytes | PAPS + cyclosporine => H+ + PAP + cyclosporine-sulphate | cytosol | - | - | 8361996 Closed in the default model.
efflux of cyclosporine-sulphate into bile | ATP [cytosol] + H2O [cytosol] + cyclosporine-sulphate [cytosol] => ADP [cytosol] + H+ [cytosol] + Pi [cytosol] + cyclosporine-sulphate [extracellular] | several | - | - | 8361996, 8595701, 3276417, 1788988 Closed in the default model.